# Cardiolipin Biosynthesis CL(10:0/14:0/15:1(11Z)/23:1(11Z)) (PW004064)

Organism: Saccharomyces cerevisiae S288C
Source: YMDB

## Proteins
Probable 1-acyl-sn-glycerol-3-phosphate acyltransferase (SLC1, YDL052C, P33333); Glycerol-3-phosphate O-acyltransferase 1 (GPT1, YBL011W, P32784); Glycerol-3-phosphate O-acyltransferase 2 (GPT2, YKR067W, P36148); Lysophospholipid acyltransferase (ALE1, YOR175C, Q08548); CDP-diacylglycerol--glycerol-3-phosphate 3-phosphatidyltransferase (PGS1, YCL004W, P25578); Phosphatidate cytidylyltransferase (CDS1, YBR029C, P38221); Cardiolipin synthase (CRD1, YDL142C, Q07560); Lipase 5 (TGL5, YOR081C, Q12043); Lipase 4 (TGL4, YKR089C, P36165); Phosphatidylglycerophosphatase GEP4, mitochondrial (GEP4, YHR100C, P38812); Taz1p (N1NWI7); Cld1p (N1P9W4); Mitochondrial distribution and morphology protein 35 (MDM35, YKL053C-A, O60200); Mitochondrial distribution and morphology protein 10 (MDM10, YAL010C, P18409); Maintenance of mitochondrial morphology protein 1 (MMM1, YLL006W, P41800); Mitochondrial distribution and morphology protein 34 (MDM34, YGL219C, P53083); Phosphatidate cytidylyltransferase, mitochondrial (TAM41, YGR046W, P53230); Protein UPS1, mitochondrial (UPS1, YLR193C, Q05776); Lysophosphatidic acid:oleoyl-CoA acyltransferase 1 (LOA1, YPR139C, Q06508); Mitochondrial distribution and morphology protein 12 (MDM12, YOL009C, Q92328)

## Metabolites
Coenzyme A; Glycerol 3-phosphate; Pyrophosphate; LPA(16:0/0:0); Cytidine triphosphate; Palmityl-CoA; Dihydroxyacetone phosphate; Cytidine monophosphate; NADPH; NADP; hexadec-2-enoyl-CoA; palmitoyl-CoA; hydron; water; phosphate; PA(16:0/16:1(9Z)); CL(10:0/14:0/15:1(11Z)/23:1(11Z)); 1-MLCL(0:0/16:0/16:0/16:0); 2-MLCL(16:0/16:0/16:0/0:0); CDP-DG(10:0/14:0); CDP-DG(15:1(11Z)/23:1(11Z)); PA(10:0/14:0); PGP(16:0/16:0); PG(16:0/16:0); Glycerone phosphate

## Reactions of these enzymes among the pathway's metabolites
1. PA(10:0/14:0) + Hydrogen Ion + Cytidine triphosphate => Pyrophosphate + CDP-DG(10:0/14:0); enzyme: Phosphatidate cytidylyltransferase (CDS1), Phosphatidate cytidylyltransferase, mitochondrial (TAM41)
2. CDP-DG(10:0/14:0) + Glycerol 3-phosphate => PGP(16:0/16:0) + Hydrogen Ion + Cytidine monophosphate; enzyme: CDP-diacylglycerol--glycerol-3-phosphate 3-phosphatidyltransferase (PGS1)
3. PGP(16:0/16:0) + water => phosphate + PG(16:0/16:0); enzyme: Phosphatidylglycerophosphatase GEP4, mitochondrial (GEP4)
4. PG(16:0/16:0) + CDP-DG(15:1(11Z)/23:1(11Z)) => Cytidine monophosphate + Hydrogen Ion + CL(10:0/14:0/15:1(11Z)/23:1(11Z)); enzyme: Cardiolipin synthase (CRD1)
5. CL(10:0/14:0/15:1(11Z)/23:1(11Z)) => 1-MLCL(0:0/16:0/16:0/16:0); enzyme: Cld1p (N1P9W4)
6. 2-MLCL(16:0/16:0/16:0/0:0) => CL(10:0/14:0/15:1(11Z)/23:1(11Z)); enzyme: Taz1p (N1NWI7)